EC_HMR (SysBioChalmers/EnzymeConstrained_humanModels): Transport (part 89 of 100)
Organism: Homo sapiens
22879 reactions.
The model file names no subsystems; reactions are grouped by the subsystem or pathway that their identifiers have in BiGG, VMH, KEGG or MetaCyc, so a group may be only a fragment of its pathway.

- 2.01733e-07 prot_O75310 [peroxisome] + pmet_HMR_2461_REV [cytosol] → 9,10-hydroxyoctadec-12(Z)-enoate [cytosol] + UDP-glucuronate [cytosol]. (reversible) (No12), no gene assigned.
- 2.01733e-07 prot_P35504 [peroxisome] + pmet_HMR_2461_REV [cytosol] → 9,10-hydroxyoctadec-12(Z)-enoate [cytosol] + UDP-glucuronate [cytosol]. (reversible) (No13), no gene assigned.
- 2.01733e-07 prot_O60656 [peroxisome] + pmet_HMR_2461_REV [cytosol] → 9,10-hydroxyoctadec-12(Z)-enoate [cytosol] + UDP-glucuronate [cytosol]. (reversible) (No14), no gene assigned.
- 2.01733e-07 prot_P22309 [peroxisome] + pmet_HMR_2461_REV [cytosol] → 9,10-hydroxyoctadec-12(Z)-enoate [cytosol] + UDP-glucuronate [cytosol]. (reversible) (No15), no gene assigned.
- 2.01733e-07 prot_Q9HAW9 [peroxisome] + pmet_HMR_2461_REV [cytosol] → 9,10-hydroxyoctadec-12(Z)-enoate [cytosol] + UDP-glucuronate [cytosol]. (reversible) (No16), no gene assigned.
- 2.01733e-07 prot_Q9HAW8 [peroxisome] + pmet_HMR_2461_REV [cytosol] → 9,10-hydroxyoctadec-12(Z)-enoate [cytosol] + UDP-glucuronate [cytosol]. (reversible) (No17), no gene assigned.
- 2.01733e-07 prot_P35503 [peroxisome] + pmet_HMR_2461_REV [cytosol] → 9,10-hydroxyoctadec-12(Z)-enoate [cytosol] + UDP-glucuronate [cytosol]. (reversible) (No18), no gene assigned.
- 2.01733e-07 prot_Q9HAW7 [peroxisome] + pmet_HMR_2461_REV [cytosol] → 9,10-hydroxyoctadec-12(Z)-enoate [cytosol] + UDP-glucuronate [cytosol]. (reversible) (No19), no gene assigned.
- 2.01733e-07 prot_P22310 [peroxisome] + pmet_HMR_2461_REV [cytosol] → 9,10-hydroxyoctadec-12(Z)-enoate [cytosol] + UDP-glucuronate [cytosol]. (reversible) (No20), no gene assigned.
- 2.01733e-07 prot_P36537 [peroxisome] + pmet_HMR_2463_REV [cytosol] → 10-hydroxy-octadec-(12Z)-enoate-9-beta-D-glucuronide [cytosol] + UDP [cytosol]. (reversible) (No1), no gene assigned.
- 2.01733e-07 prot_Q6UWM9 [peroxisome] + pmet_HMR_2463_REV [cytosol] → 10-hydroxy-octadec-(12Z)-enoate-9-beta-D-glucuronide [cytosol] + UDP [cytosol]. (reversible) (No2), no gene assigned.
- 2.01733e-07 prot_Q9BY64 [peroxisome] + pmet_HMR_2463_REV [cytosol] → 10-hydroxy-octadec-(12Z)-enoate-9-beta-D-glucuronide [cytosol] + UDP [cytosol]. (reversible) (No3), no gene assigned.
- 2.01733e-07 prot_Q6NUS8 [peroxisome] + pmet_HMR_2463_REV [cytosol] → 10-hydroxy-octadec-(12Z)-enoate-9-beta-D-glucuronide [cytosol] + UDP [cytosol]. (reversible) (No4), no gene assigned.
- 2.01733e-07 prot_P06133 [peroxisome] + pmet_HMR_2463_REV [cytosol] → 10-hydroxy-octadec-(12Z)-enoate-9-beta-D-glucuronide [cytosol] + UDP [cytosol]. (reversible) (No5), no gene assigned.
- 2.01733e-07 prot_P19224 [peroxisome] + pmet_HMR_2463_REV [cytosol] → 10-hydroxy-octadec-(12Z)-enoate-9-beta-D-glucuronide [cytosol] + UDP [cytosol]. (reversible) (No6), no gene assigned.
- 2.01733e-07 prot_Q3SY77 [peroxisome] + pmet_HMR_2463_REV [cytosol] → 10-hydroxy-octadec-(12Z)-enoate-9-beta-D-glucuronide [cytosol] + UDP [cytosol]. (reversible) (No7), no gene assigned.
- 2.01733e-07 prot_P16662 [peroxisome] + pmet_HMR_2463_REV [cytosol] → 10-hydroxy-octadec-(12Z)-enoate-9-beta-D-glucuronide [cytosol] + UDP [cytosol]. (reversible) (No8), no gene assigned.
- 2.01733e-07 prot_Q9Y4X1 [peroxisome] + pmet_HMR_2463_REV [cytosol] → 10-hydroxy-octadec-(12Z)-enoate-9-beta-D-glucuronide [cytosol] + UDP [cytosol]. (reversible) (No9), no gene assigned.
- 2.01733e-07 prot_P54855 [peroxisome] + pmet_HMR_2463_REV [cytosol] → 10-hydroxy-octadec-(12Z)-enoate-9-beta-D-glucuronide [cytosol] + UDP [cytosol]. (reversible) (No10), no gene assigned.
- 2.01733e-07 prot_O75795 [peroxisome] + pmet_HMR_2463_REV [cytosol] → 10-hydroxy-octadec-(12Z)-enoate-9-beta-D-glucuronide [cytosol] + UDP [cytosol]. (reversible) (No11), no gene assigned.
- 2.01733e-07 prot_O75310 [peroxisome] + pmet_HMR_2463_REV [cytosol] → 10-hydroxy-octadec-(12Z)-enoate-9-beta-D-glucuronide [cytosol] + UDP [cytosol]. (reversible) (No12), no gene assigned.
- 2.01733e-07 prot_P35504 [peroxisome] + pmet_HMR_2463_REV [cytosol] → 10-hydroxy-octadec-(12Z)-enoate-9-beta-D-glucuronide [cytosol] + UDP [cytosol]. (reversible) (No13), no gene assigned.
- 2.01733e-07 prot_O60656 [peroxisome] + pmet_HMR_2463_REV [cytosol] → 10-hydroxy-octadec-(12Z)-enoate-9-beta-D-glucuronide [cytosol] + UDP [cytosol]. (reversible) (No14), no gene assigned.
- 2.01733e-07 prot_P22309 [peroxisome] + pmet_HMR_2463_REV [cytosol] → 10-hydroxy-octadec-(12Z)-enoate-9-beta-D-glucuronide [cytosol] + UDP [cytosol]. (reversible) (No15), no gene assigned.
- 2.01733e-07 prot_Q9HAW9 [peroxisome] + pmet_HMR_2463_REV [cytosol] → 10-hydroxy-octadec-(12Z)-enoate-9-beta-D-glucuronide [cytosol] + UDP [cytosol]. (reversible) (No16), no gene assigned.
- 2.01733e-07 prot_Q9HAW8 [peroxisome] + pmet_HMR_2463_REV [cytosol] → 10-hydroxy-octadec-(12Z)-enoate-9-beta-D-glucuronide [cytosol] + UDP [cytosol]. (reversible) (No17), no gene assigned.
- 2.01733e-07 prot_P35503 [peroxisome] + pmet_HMR_2463_REV [cytosol] → 10-hydroxy-octadec-(12Z)-enoate-9-beta-D-glucuronide [cytosol] + UDP [cytosol]. (reversible) (No18), no gene assigned.
- 2.01733e-07 prot_Q9HAW7 [peroxisome] + pmet_HMR_2463_REV [cytosol] → 10-hydroxy-octadec-(12Z)-enoate-9-beta-D-glucuronide [cytosol] + UDP [cytosol]. (reversible) (No19), no gene assigned.
- 2.01733e-07 prot_P22310 [peroxisome] + pmet_HMR_2463_REV [cytosol] → 10-hydroxy-octadec-(12Z)-enoate-9-beta-D-glucuronide [cytosol] + UDP [cytosol]. (reversible) (No20), no gene assigned.
- 0.00015015 prot_P34913 [peroxisome] + pmet_HMR_2465_REV [cytosol] → 12(13)-EpOME [cytosol] + H2O [cytosol]. (reversible) (No1), no gene assigned.
- 0.000326103 prot_P07099 [peroxisome] + pmet_HMR_2465_REV [cytosol] → 12(13)-EpOME [cytosol] + H2O [cytosol]. (reversible) (No2), no gene assigned.
- 0.00015015 prot_P34913 [peroxisome] + pmet_HMR_2466_REV [endoplasmic reticulum] → 12(13)-EpOME [endoplasmic reticulum] + H2O [endoplasmic reticulum]. (reversible) (No1), no gene assigned.
- 0.000326103 prot_P07099 [peroxisome] + pmet_HMR_2466_REV [endoplasmic reticulum] → 12(13)-EpOME [endoplasmic reticulum] + H2O [endoplasmic reticulum]. (reversible) (No2), no gene assigned.
- 2.01733e-07 prot_P36537 [peroxisome] + pmet_HMR_2467_REV [cytosol] → 12,13-hydroxyoctadec-9(z)-enoate [cytosol] + UDP-glucuronate [cytosol]. (reversible) (No1), no gene assigned.
- 2.01733e-07 prot_Q6UWM9 [peroxisome] + pmet_HMR_2467_REV [cytosol] → 12,13-hydroxyoctadec-9(z)-enoate [cytosol] + UDP-glucuronate [cytosol]. (reversible) (No2), no gene assigned.
- 2.01733e-07 prot_Q9BY64 [peroxisome] + pmet_HMR_2467_REV [cytosol] → 12,13-hydroxyoctadec-9(z)-enoate [cytosol] + UDP-glucuronate [cytosol]. (reversible) (No3), no gene assigned.
- 2.01733e-07 prot_Q6NUS8 [peroxisome] + pmet_HMR_2467_REV [cytosol] → 12,13-hydroxyoctadec-9(z)-enoate [cytosol] + UDP-glucuronate [cytosol]. (reversible) (No4), no gene assigned.
- 2.01733e-07 prot_P06133 [peroxisome] + pmet_HMR_2467_REV [cytosol] → 12,13-hydroxyoctadec-9(z)-enoate [cytosol] + UDP-glucuronate [cytosol]. (reversible) (No5), no gene assigned.
- 2.01733e-07 prot_P19224 [peroxisome] + pmet_HMR_2467_REV [cytosol] → 12,13-hydroxyoctadec-9(z)-enoate [cytosol] + UDP-glucuronate [cytosol]. (reversible) (No6), no gene assigned.
- 2.01733e-07 prot_Q3SY77 [peroxisome] + pmet_HMR_2467_REV [cytosol] → 12,13-hydroxyoctadec-9(z)-enoate [cytosol] + UDP-glucuronate [cytosol]. (reversible) (No7), no gene assigned.
- 2.01733e-07 prot_P16662 [peroxisome] + pmet_HMR_2467_REV [cytosol] → 12,13-hydroxyoctadec-9(z)-enoate [cytosol] + UDP-glucuronate [cytosol]. (reversible) (No8), no gene assigned.
- 2.01733e-07 prot_Q9Y4X1 [peroxisome] + pmet_HMR_2467_REV [cytosol] → 12,13-hydroxyoctadec-9(z)-enoate [cytosol] + UDP-glucuronate [cytosol]. (reversible) (No9), no gene assigned.
- 2.01733e-07 prot_P54855 [peroxisome] + pmet_HMR_2467_REV [cytosol] → 12,13-hydroxyoctadec-9(z)-enoate [cytosol] + UDP-glucuronate [cytosol]. (reversible) (No10), no gene assigned.
- 2.01733e-07 prot_O75795 [peroxisome] + pmet_HMR_2467_REV [cytosol] → 12,13-hydroxyoctadec-9(z)-enoate [cytosol] + UDP-glucuronate [cytosol]. (reversible) (No11), no gene assigned.
- 2.01733e-07 prot_O75310 [peroxisome] + pmet_HMR_2467_REV [cytosol] → 12,13-hydroxyoctadec-9(z)-enoate [cytosol] + UDP-glucuronate [cytosol]. (reversible) (No12), no gene assigned.
- 2.01733e-07 prot_P35504 [peroxisome] + pmet_HMR_2467_REV [cytosol] → 12,13-hydroxyoctadec-9(z)-enoate [cytosol] + UDP-glucuronate [cytosol]. (reversible) (No13), no gene assigned.
- 2.01733e-07 prot_O60656 [peroxisome] + pmet_HMR_2467_REV [cytosol] → 12,13-hydroxyoctadec-9(z)-enoate [cytosol] + UDP-glucuronate [cytosol]. (reversible) (No14), no gene assigned.
- 2.01733e-07 prot_P22309 [peroxisome] + pmet_HMR_2467_REV [cytosol] → 12,13-hydroxyoctadec-9(z)-enoate [cytosol] + UDP-glucuronate [cytosol]. (reversible) (No15), no gene assigned.
- 2.01733e-07 prot_Q9HAW9 [peroxisome] + pmet_HMR_2467_REV [cytosol] → 12,13-hydroxyoctadec-9(z)-enoate [cytosol] + UDP-glucuronate [cytosol]. (reversible) (No16), no gene assigned.
- 2.01733e-07 prot_Q9HAW8 [peroxisome] + pmet_HMR_2467_REV [cytosol] → 12,13-hydroxyoctadec-9(z)-enoate [cytosol] + UDP-glucuronate [cytosol]. (reversible) (No17), no gene assigned.
- 2.01733e-07 prot_P35503 [peroxisome] + pmet_HMR_2467_REV [cytosol] → 12,13-hydroxyoctadec-9(z)-enoate [cytosol] + UDP-glucuronate [cytosol]. (reversible) (No18), no gene assigned.
- 2.01733e-07 prot_Q9HAW7 [peroxisome] + pmet_HMR_2467_REV [cytosol] → 12,13-hydroxyoctadec-9(z)-enoate [cytosol] + UDP-glucuronate [cytosol]. (reversible) (No19), no gene assigned.
- 2.01733e-07 prot_P22310 [peroxisome] + pmet_HMR_2467_REV [cytosol] → 12,13-hydroxyoctadec-9(z)-enoate [cytosol] + UDP-glucuronate [cytosol]. (reversible) (No20), no gene assigned.
- 2.01733e-07 prot_P36537 [peroxisome] + pmet_HMR_2469_REV [cytosol] → 12,13-hydroxyoctadec-9(z)-enoate [cytosol] + UDP-glucuronate [cytosol]. (reversible) (No1), no gene assigned.
- 2.01733e-07 prot_Q6UWM9 [peroxisome] + pmet_HMR_2469_REV [cytosol] → 12,13-hydroxyoctadec-9(z)-enoate [cytosol] + UDP-glucuronate [cytosol]. (reversible) (No2), no gene assigned.
- 2.01733e-07 prot_Q9BY64 [peroxisome] + pmet_HMR_2469_REV [cytosol] → 12,13-hydroxyoctadec-9(z)-enoate [cytosol] + UDP-glucuronate [cytosol]. (reversible) (No3), no gene assigned.
- 2.01733e-07 prot_Q6NUS8 [peroxisome] + pmet_HMR_2469_REV [cytosol] → 12,13-hydroxyoctadec-9(z)-enoate [cytosol] + UDP-glucuronate [cytosol]. (reversible) (No4), no gene assigned.
- 2.01733e-07 prot_P06133 [peroxisome] + pmet_HMR_2469_REV [cytosol] → 12,13-hydroxyoctadec-9(z)-enoate [cytosol] + UDP-glucuronate [cytosol]. (reversible) (No5), no gene assigned.
- 2.01733e-07 prot_P19224 [peroxisome] + pmet_HMR_2469_REV [cytosol] → 12,13-hydroxyoctadec-9(z)-enoate [cytosol] + UDP-glucuronate [cytosol]. (reversible) (No6), no gene assigned.
- 2.01733e-07 prot_Q3SY77 [peroxisome] + pmet_HMR_2469_REV [cytosol] → 12,13-hydroxyoctadec-9(z)-enoate [cytosol] + UDP-glucuronate [cytosol]. (reversible) (No7), no gene assigned.
- 2.01733e-07 prot_P16662 [peroxisome] + pmet_HMR_2469_REV [cytosol] → 12,13-hydroxyoctadec-9(z)-enoate [cytosol] + UDP-glucuronate [cytosol]. (reversible) (No8), no gene assigned.
- 2.01733e-07 prot_Q9Y4X1 [peroxisome] + pmet_HMR_2469_REV [cytosol] → 12,13-hydroxyoctadec-9(z)-enoate [cytosol] + UDP-glucuronate [cytosol]. (reversible) (No9), no gene assigned.
- 2.01733e-07 prot_P54855 [peroxisome] + pmet_HMR_2469_REV [cytosol] → 12,13-hydroxyoctadec-9(z)-enoate [cytosol] + UDP-glucuronate [cytosol]. (reversible) (No10), no gene assigned.
- 2.01733e-07 prot_O75795 [peroxisome] + pmet_HMR_2469_REV [cytosol] → 12,13-hydroxyoctadec-9(z)-enoate [cytosol] + UDP-glucuronate [cytosol]. (reversible) (No11), no gene assigned.
- 2.01733e-07 prot_O75310 [peroxisome] + pmet_HMR_2469_REV [cytosol] → 12,13-hydroxyoctadec-9(z)-enoate [cytosol] + UDP-glucuronate [cytosol]. (reversible) (No12), no gene assigned.
- 2.01733e-07 prot_P35504 [peroxisome] + pmet_HMR_2469_REV [cytosol] → 12,13-hydroxyoctadec-9(z)-enoate [cytosol] + UDP-glucuronate [cytosol]. (reversible) (No13), no gene assigned.
- 2.01733e-07 prot_O60656 [peroxisome] + pmet_HMR_2469_REV [cytosol] → 12,13-hydroxyoctadec-9(z)-enoate [cytosol] + UDP-glucuronate [cytosol]. (reversible) (No14), no gene assigned.
- 2.01733e-07 prot_P22309 [peroxisome] + pmet_HMR_2469_REV [cytosol] → 12,13-hydroxyoctadec-9(z)-enoate [cytosol] + UDP-glucuronate [cytosol]. (reversible) (No15), no gene assigned.
- 2.01733e-07 prot_Q9HAW9 [peroxisome] + pmet_HMR_2469_REV [cytosol] → 12,13-hydroxyoctadec-9(z)-enoate [cytosol] + UDP-glucuronate [cytosol]. (reversible) (No16), no gene assigned.
- 2.01733e-07 prot_Q9HAW8 [peroxisome] + pmet_HMR_2469_REV [cytosol] → 12,13-hydroxyoctadec-9(z)-enoate [cytosol] + UDP-glucuronate [cytosol]. (reversible) (No17), no gene assigned.
- 2.01733e-07 prot_P35503 [peroxisome] + pmet_HMR_2469_REV [cytosol] → 12,13-hydroxyoctadec-9(z)-enoate [cytosol] + UDP-glucuronate [cytosol]. (reversible) (No18), no gene assigned.
- 2.01733e-07 prot_Q9HAW7 [peroxisome] + pmet_HMR_2469_REV [cytosol] → 12,13-hydroxyoctadec-9(z)-enoate [cytosol] + UDP-glucuronate [cytosol]. (reversible) (No19), no gene assigned.
- 2.01733e-07 prot_P22310 [peroxisome] + pmet_HMR_2469_REV [cytosol] → 12,13-hydroxyoctadec-9(z)-enoate [cytosol] + UDP-glucuronate [cytosol]. (reversible) (No20), no gene assigned.
- 1.12918e-06 prot_Q9BTZ2 [peroxisome] + pmet_HMR_2546_REV [cytosol] → 5(S)-HEPE [cytosol] + NADP+ [cytosol]. (reversible) (No1), no gene assigned.
- 0.0059274 prot_P16152 [peroxisome] + pmet_HMR_2546_REV [cytosol] → 5(S)-HEPE [cytosol] + NADP+ [cytosol]. (reversible) (No2), no gene assigned.
- 1.12918e-06 prot_O75828 [peroxisome] + pmet_HMR_2546_REV [cytosol] → 5(S)-HEPE [cytosol] + NADP+ [cytosol]. (reversible) (No3), no gene assigned.
- 8.25001e-06 prot_P36269 [peroxisome] + pmet_HMR_2556_REV [cytosol] → H2O [cytosol] + leukotriene C5 [cytosol]. (reversible) (No1), no gene assigned.
- 8.25001e-06 prot_P19440 [peroxisome] + pmet_HMR_2556_REV [cytosol] → H2O [cytosol] + leukotriene C5 [cytosol]. (reversible) (No2), no gene assigned.
- 2.23115e-05 prot_Q14390 [peroxisome] + pmet_HMR_2556_REV [cytosol] → H2O [cytosol] + leukotriene C5 [cytosol]. (reversible) (No3), no gene assigned.
- 2.23115e-05 prot_Q9UJ14 [peroxisome] + pmet_HMR_2556_REV [cytosol] → H2O [cytosol] + leukotriene C5 [cytosol]. (reversible) (No4), no gene assigned.
- 2.23115e-05 prot_P36268 [peroxisome] + pmet_HMR_2556_REV [cytosol] → H2O [cytosol] + leukotriene C5 [cytosol]. (reversible) (No5), no gene assigned.
- 2.23115e-05 prot_Q6P531 [peroxisome] + pmet_HMR_2556_REV [cytosol] → H2O [cytosol] + leukotriene C5 [cytosol]. (reversible) (No6), no gene assigned.
- 3.7037e-06 prot_Q15185 [peroxisome] + pmet_HMR_2583_REV [cytosol] → PGH3 [cytosol]. (reversible) (No1), no gene assigned.
- 3.7037e-06 prot_Q9H7Z7 [peroxisome] + pmet_HMR_2583_REV [cytosol] → PGH3 [cytosol]. (reversible) (No2), no gene assigned.
- 3.7037e-06 prot_O14684 [peroxisome] + pmet_HMR_2583_REV [cytosol] → PGH3 [cytosol]. (reversible) (No3), no gene assigned.
- 3.7037e-06 prot_Q15185 [peroxisome] + pmet_HMR_2584_REV [nucleus] → PGH3 [nucleus]. (reversible) (No1), no gene assigned.
- 3.7037e-06 prot_Q9H7Z7 [peroxisome] + pmet_HMR_2584_REV [nucleus] → PGH3 [nucleus]. (reversible) (No2), no gene assigned.
- 3.7037e-06 prot_O14684 [peroxisome] + pmet_HMR_2584_REV [nucleus] → PGH3 [nucleus]. (reversible) (No3), no gene assigned.
- 1.34745e-05 prot_Q99714 [peroxisome] + pmet_HMR_3454_REV [mitochondria] → 3(S)-hydroxy-(6Z,9Z,12Z)-octadecatrienoyl-CoA [mitochondria] + NAD+ [mitochondria]. (reversible) (No1), no gene assigned.
- 6.62933e-06 prot_P40939 [peroxisome] + pmet_HMR_3454_REV [mitochondria] → 3(S)-hydroxy-(6Z,9Z,12Z)-octadecatrienoyl-CoA [mitochondria] + NAD+ [mitochondria]. (reversible) (No2), no gene assigned.
- 1.52877e-07 prot_Q16836 [peroxisome] + pmet_HMR_3454_REV [mitochondria] → 3(S)-hydroxy-(6Z,9Z,12Z)-octadecatrienoyl-CoA [mitochondria] + NAD+ [mitochondria]. (reversible) (No3), no gene assigned.
- 6.62933e-06 prot_P40939 [peroxisome] + pmet_HMR_3455_REV [mitochondria] → (4Z,7Z,10Z)-hexadecatrienoyl-CoA [mitochondria] + acetyl-CoA [mitochondria]. (reversible) (No1), no gene assigned.
- 1.87688e-05 prot_P55084 [peroxisome] + pmet_HMR_3455_REV [mitochondria] → (4Z,7Z,10Z)-hexadecatrienoyl-CoA [mitochondria] + acetyl-CoA [mitochondria]. (reversible) (No2), no gene assigned.
- 1.87688e-05 prot_P42765 [peroxisome] + pmet_HMR_3455_REV [mitochondria] → (4Z,7Z,10Z)-hexadecatrienoyl-CoA [mitochondria] + acetyl-CoA [mitochondria]. (reversible) (No3), no gene assigned.
- 2.79517e-05 prot_Q16698 [peroxisome] + pmet_HMR_3457_REV [mitochondria] → (2E,4Z,7Z,10Z)-hexadecatetraenoyl-CoA [mitochondria] + H+ [mitochondria] + NADPH [mitochondria]. (reversible) (No1), no gene assigned.
- 2.79517e-05 prot_Q9NUI1 [peroxisome] + pmet_HMR_3457_REV [mitochondria] → (2E,4Z,7Z,10Z)-hexadecatetraenoyl-CoA [mitochondria] + H+ [mitochondria] + NADPH [mitochondria]. (reversible) (No2), no gene assigned.
- 1.12918e-06 prot_Q9BTZ2 [peroxisome] + pmet_HMR_0973_REV [cytosol] → 5(S)-HETE [cytosol] + NADP+ [cytosol]. (reversible) (No1), no gene assigned.
- 0.0059274 prot_P16152 [peroxisome] + pmet_HMR_0973_REV [cytosol] → 5(S)-HETE [cytosol] + NADP+ [cytosol]. (reversible) (No2), no gene assigned.
- 1.12918e-06 prot_O75828 [peroxisome] + pmet_HMR_0973_REV [cytosol] → 5(S)-HETE [cytosol] + NADP+ [cytosol]. (reversible) (No3), no gene assigned.
- 1.12918e-06 prot_Q9BTZ2 [peroxisome] + pmet_HMR_0980_REV [cytosol] → 5,12-DiHETE [cytosol] + NADP+ [cytosol]. (reversible) (No1), no gene assigned.
- 0.0059274 prot_P16152 [peroxisome] + pmet_HMR_0980_REV [cytosol] → 5,12-DiHETE [cytosol] + NADP+ [cytosol]. (reversible) (No2), no gene assigned.
- 1.12918e-06 prot_O75828 [peroxisome] + pmet_HMR_0980_REV [cytosol] → 5,12-DiHETE [cytosol] + NADP+ [cytosol]. (reversible) (No3), no gene assigned.
- 4.14594e-07 prot_Q96SL4 [peroxisome] + pmet_HMR_0988_REV [cytosol] → 15(S)-HETE [cytosol] + GSSG [cytosol] + H2O [cytosol]. (reversible) (No1), no gene assigned.
- 7.03235e-07 prot_P30041 [peroxisome] + pmet_HMR_0988_REV [cytosol] → 15(S)-HETE [cytosol] + GSSG [cytosol] + H2O [cytosol]. (reversible) (No2), no gene assigned.
- 4.14594e-07 prot_Q8TED1 [peroxisome] + pmet_HMR_0988_REV [cytosol] → 15(S)-HETE [cytosol] + GSSG [cytosol] + H2O [cytosol]. (reversible) (No3), no gene assigned.
- 3.0525e-06 prot_P36969 [peroxisome] + pmet_HMR_0988_REV [cytosol] → 15(S)-HETE [cytosol] + GSSG [cytosol] + H2O [cytosol]. (reversible) (No4), no gene assigned.
- 4.14594e-07 prot_P18283 [peroxisome] + pmet_HMR_0988_REV [cytosol] → 15(S)-HETE [cytosol] + GSSG [cytosol] + H2O [cytosol]. (reversible) (No5), no gene assigned.
- 4.14594e-07 prot_P22352 [peroxisome] + pmet_HMR_0988_REV [cytosol] → 15(S)-HETE [cytosol] + GSSG [cytosol] + H2O [cytosol]. (reversible) (No6), no gene assigned.
- 4.14594e-07 prot_O75715 [peroxisome] + pmet_HMR_0988_REV [cytosol] → 15(S)-HETE [cytosol] + GSSG [cytosol] + H2O [cytosol]. (reversible) (No7), no gene assigned.
- 4.14594e-07 prot_Q98234 [peroxisome] + pmet_HMR_0988_REV [cytosol] → 15(S)-HETE [cytosol] + GSSG [cytosol] + H2O [cytosol]. (reversible) (No8), no gene assigned.
- 6.94444e-05 prot_Q9HB55 [peroxisome] + pmet_HMR_0991_REV [cytosol] → 15(S)-HPETE [cytosol]. (reversible) (No1), no gene assigned.
- 6.94444e-05 prot_P10635 [peroxisome] + pmet_HMR_0991_REV [cytosol] → 15(S)-HPETE [cytosol]. (reversible) (No2), no gene assigned.
- 6.94444e-05 prot_P20815 [peroxisome] + pmet_HMR_0991_REV [cytosol] → 15(S)-HPETE [cytosol]. (reversible) (No3), no gene assigned.
- 6.94444e-05 prot_P33260 [peroxisome] + pmet_HMR_0991_REV [cytosol] → 15(S)-HPETE [cytosol]. (reversible) (No4), no gene assigned.
- 2.89352e-06 prot_P05181 [peroxisome] + pmet_HMR_0991_REV [cytosol] → 15(S)-HPETE [cytosol]. (reversible) (No5), no gene assigned.
- 6.94444e-05 prot_P51589 [peroxisome] + pmet_HMR_0991_REV [cytosol] → 15(S)-HPETE [cytosol]. (reversible) (No6), no gene assigned.
- 3.53564e-06 prot_P11511 [peroxisome] + pmet_HMR_0991_REV [cytosol] → 15(S)-HPETE [cytosol]. (reversible) (No7), no gene assigned.
- 6.94444e-05 prot_Q16678 [peroxisome] + pmet_HMR_0991_REV [cytosol] → 15(S)-HPETE [cytosol]. (reversible) (No8), no gene assigned.
- 4.77563e-08 prot_P11712 [peroxisome] + pmet_HMR_0991_REV [cytosol] → 15(S)-HPETE [cytosol]. (reversible) (No9), no gene assigned.
- 6.94444e-05 prot_P10632 [peroxisome] + pmet_HMR_0991_REV [cytosol] → 15(S)-HPETE [cytosol]. (reversible) (No10), no gene assigned.
- 6.94444e-05 prot_P04798 [peroxisome] + pmet_HMR_0991_REV [cytosol] → 15(S)-HPETE [cytosol]. (reversible) (No11), no gene assigned.
- 6.94444e-05 prot_P05177 [peroxisome] + pmet_HMR_0991_REV [cytosol] → 15(S)-HPETE [cytosol]. (reversible) (No12), no gene assigned.
- 6.94444e-05 prot_P13584 [peroxisome] + pmet_HMR_0991_REV [cytosol] → 15(S)-HPETE [cytosol]. (reversible) (No13), no gene assigned.
- 6.94444e-05 prot_Q7Z449 [peroxisome] + pmet_HMR_0991_REV [cytosol] → 15(S)-HPETE [cytosol]. (reversible) (No14), no gene assigned.
- 2.89352e-06 prot_P08684 [peroxisome] + pmet_HMR_0991_REV [cytosol] → 15(S)-HPETE [cytosol]. (reversible) (No15), no gene assigned.
- 6.94444e-05 prot_P24462 [peroxisome] + pmet_HMR_0991_REV [cytosol] → 15(S)-HPETE [cytosol]. (reversible) (No16), no gene assigned.
- 2.89352e-06 prot_P33261 [peroxisome] + pmet_HMR_0991_REV [cytosol] → 15(S)-HPETE [cytosol]. (reversible) (No17), no gene assigned.
- 6.94444e-05 prot_Q96SQ9 [peroxisome] + pmet_HMR_0991_REV [cytosol] → 15(S)-HPETE [cytosol]. (reversible) (No18), no gene assigned.
- 2.89352e-06 prot_Q9HBI6 [peroxisome] + pmet_HMR_0991_REV [cytosol] → 15(S)-HPETE [cytosol]. (reversible) (No19), no gene assigned.
- 6.94444e-05 prot_Q86W10 [peroxisome] + pmet_HMR_0991_REV [cytosol] → 15(S)-HPETE [cytosol]. (reversible) (No20), no gene assigned.
- 6.94444e-05 prot_Q9HCS2 [peroxisome] + pmet_HMR_0991_REV [cytosol] → 15(S)-HPETE [cytosol]. (reversible) (No21), no gene assigned.
- 6.94444e-05 prot_Q8N118 [peroxisome] + pmet_HMR_0991_REV [cytosol] → 15(S)-HPETE [cytosol]. (reversible) (No22), no gene assigned.
- 6.94444e-05 prot_P98187 [peroxisome] + pmet_HMR_0991_REV [cytosol] → 15(S)-HPETE [cytosol]. (reversible) (No23), no gene assigned.
- 2.89352e-06 prot_P20813 [peroxisome] + pmet_HMR_0991_REV [cytosol] → 15(S)-HPETE [cytosol]. (reversible) (No24), no gene assigned.
- 6.94444e-05 prot_P24903 [peroxisome] + pmet_HMR_0991_REV [cytosol] → 15(S)-HPETE [cytosol]. (reversible) (No25), no gene assigned.
- 6.94444e-05 prot_Q16696 [peroxisome] + pmet_HMR_0991_REV [cytosol] → 15(S)-HPETE [cytosol]. (reversible) (No26), no gene assigned.
- 6.94444e-05 prot_P20853 [peroxisome] + pmet_HMR_0991_REV [cytosol] → 15(S)-HPETE [cytosol]. (reversible) (No27), no gene assigned.
- 2.89352e-06 prot_P11509 [peroxisome] + pmet_HMR_0991_REV [cytosol] → 15(S)-HPETE [cytosol]. (reversible) (No28), no gene assigned.
- 6.94444e-05 prot_Q9HB55 [peroxisome] + pmet_HMR_0992_REV [cytosol] → 11,12,15-THETA [cytosol]. (reversible) (No1), no gene assigned.
- 6.94444e-05 prot_P10635 [peroxisome] + pmet_HMR_0992_REV [cytosol] → 11,12,15-THETA [cytosol]. (reversible) (No2), no gene assigned.
- 6.94444e-05 prot_P20815 [peroxisome] + pmet_HMR_0992_REV [cytosol] → 11,12,15-THETA [cytosol]. (reversible) (No3), no gene assigned.
- 6.94444e-05 prot_P33260 [peroxisome] + pmet_HMR_0992_REV [cytosol] → 11,12,15-THETA [cytosol]. (reversible) (No4), no gene assigned.
- 2.89352e-06 prot_P05181 [peroxisome] + pmet_HMR_0992_REV [cytosol] → 11,12,15-THETA [cytosol]. (reversible) (No5), no gene assigned.
- 6.94444e-05 prot_P51589 [peroxisome] + pmet_HMR_0992_REV [cytosol] → 11,12,15-THETA [cytosol]. (reversible) (No6), no gene assigned.
- 3.53564e-06 prot_P11511 [peroxisome] + pmet_HMR_0992_REV [cytosol] → 11,12,15-THETA [cytosol]. (reversible) (No7), no gene assigned.
- 6.94444e-05 prot_Q16678 [peroxisome] + pmet_HMR_0992_REV [cytosol] → 11,12,15-THETA [cytosol]. (reversible) (No8), no gene assigned.
- 4.77563e-08 prot_P11712 [peroxisome] + pmet_HMR_0992_REV [cytosol] → 11,12,15-THETA [cytosol]. (reversible) (No9), no gene assigned.
- 6.94444e-05 prot_P10632 [peroxisome] + pmet_HMR_0992_REV [cytosol] → 11,12,15-THETA [cytosol]. (reversible) (No10), no gene assigned.
- 6.94444e-05 prot_P04798 [peroxisome] + pmet_HMR_0992_REV [cytosol] → 11,12,15-THETA [cytosol]. (reversible) (No11), no gene assigned.
- 6.94444e-05 prot_P05177 [peroxisome] + pmet_HMR_0992_REV [cytosol] → 11,12,15-THETA [cytosol]. (reversible) (No12), no gene assigned.
- 6.94444e-05 prot_P13584 [peroxisome] + pmet_HMR_0992_REV [cytosol] → 11,12,15-THETA [cytosol]. (reversible) (No13), no gene assigned.
- 6.94444e-05 prot_Q7Z449 [peroxisome] + pmet_HMR_0992_REV [cytosol] → 11,12,15-THETA [cytosol]. (reversible) (No14), no gene assigned.
- 2.89352e-06 prot_P08684 [peroxisome] + pmet_HMR_0992_REV [cytosol] → 11,12,15-THETA [cytosol]. (reversible) (No15), no gene assigned.
- 6.94444e-05 prot_P24462 [peroxisome] + pmet_HMR_0992_REV [cytosol] → 11,12,15-THETA [cytosol]. (reversible) (No16), no gene assigned.
- 2.89352e-06 prot_P33261 [peroxisome] + pmet_HMR_0992_REV [cytosol] → 11,12,15-THETA [cytosol]. (reversible) (No17), no gene assigned.
- 6.94444e-05 prot_Q96SQ9 [peroxisome] + pmet_HMR_0992_REV [cytosol] → 11,12,15-THETA [cytosol]. (reversible) (No18), no gene assigned.
- 2.89352e-06 prot_Q9HBI6 [peroxisome] + pmet_HMR_0992_REV [cytosol] → 11,12,15-THETA [cytosol]. (reversible) (No19), no gene assigned.
- 6.94444e-05 prot_Q86W10 [peroxisome] + pmet_HMR_0992_REV [cytosol] → 11,12,15-THETA [cytosol]. (reversible) (No20), no gene assigned.
- 6.94444e-05 prot_Q9HCS2 [peroxisome] + pmet_HMR_0992_REV [cytosol] → 11,12,15-THETA [cytosol]. (reversible) (No21), no gene assigned.
- 6.94444e-05 prot_Q8N118 [peroxisome] + pmet_HMR_0992_REV [cytosol] → 11,12,15-THETA [cytosol]. (reversible) (No22), no gene assigned.
- 6.94444e-05 prot_P98187 [peroxisome] + pmet_HMR_0992_REV [cytosol] → 11,12,15-THETA [cytosol]. (reversible) (No23), no gene assigned.
- 2.89352e-06 prot_P20813 [peroxisome] + pmet_HMR_0992_REV [cytosol] → 11,12,15-THETA [cytosol]. (reversible) (No24), no gene assigned.
- 6.94444e-05 prot_P24903 [peroxisome] + pmet_HMR_0992_REV [cytosol] → 11,12,15-THETA [cytosol]. (reversible) (No25), no gene assigned.
- 6.94444e-05 prot_Q16696 [peroxisome] + pmet_HMR_0992_REV [cytosol] → 11,12,15-THETA [cytosol]. (reversible) (No26), no gene assigned.
- 6.94444e-05 prot_P20853 [peroxisome] + pmet_HMR_0992_REV [cytosol] → 11,12,15-THETA [cytosol]. (reversible) (No27), no gene assigned.
- 2.89352e-06 prot_P11509 [peroxisome] + pmet_HMR_0992_REV [cytosol] → 11,12,15-THETA [cytosol]. (reversible) (No28), no gene assigned.
- 6.94444e-05 prot_Q9HB55 [peroxisome] + pmet_HMR_0993_REV [cytosol] → 11h-14,15-EETA [cytosol]. (reversible) (No1), no gene assigned.
- 6.94444e-05 prot_P10635 [peroxisome] + pmet_HMR_0993_REV [cytosol] → 11h-14,15-EETA [cytosol]. (reversible) (No2), no gene assigned.
- 6.94444e-05 prot_P20815 [peroxisome] + pmet_HMR_0993_REV [cytosol] → 11h-14,15-EETA [cytosol]. (reversible) (No3), no gene assigned.
- 6.94444e-05 prot_P33260 [peroxisome] + pmet_HMR_0993_REV [cytosol] → 11h-14,15-EETA [cytosol]. (reversible) (No4), no gene assigned.
- 2.89352e-06 prot_P05181 [peroxisome] + pmet_HMR_0993_REV [cytosol] → 11h-14,15-EETA [cytosol]. (reversible) (No5), no gene assigned.
- 6.94444e-05 prot_P51589 [peroxisome] + pmet_HMR_0993_REV [cytosol] → 11h-14,15-EETA [cytosol]. (reversible) (No6), no gene assigned.
- 3.53564e-06 prot_P11511 [peroxisome] + pmet_HMR_0993_REV [cytosol] → 11h-14,15-EETA [cytosol]. (reversible) (No7), no gene assigned.
- 6.94444e-05 prot_Q16678 [peroxisome] + pmet_HMR_0993_REV [cytosol] → 11h-14,15-EETA [cytosol]. (reversible) (No8), no gene assigned.
- 4.77563e-08 prot_P11712 [peroxisome] + pmet_HMR_0993_REV [cytosol] → 11h-14,15-EETA [cytosol]. (reversible) (No9), no gene assigned.
- 6.94444e-05 prot_P10632 [peroxisome] + pmet_HMR_0993_REV [cytosol] → 11h-14,15-EETA [cytosol]. (reversible) (No10), no gene assigned.
- 6.94444e-05 prot_P04798 [peroxisome] + pmet_HMR_0993_REV [cytosol] → 11h-14,15-EETA [cytosol]. (reversible) (No11), no gene assigned.
- 6.94444e-05 prot_P05177 [peroxisome] + pmet_HMR_0993_REV [cytosol] → 11h-14,15-EETA [cytosol]. (reversible) (No12), no gene assigned.
- 6.94444e-05 prot_P13584 [peroxisome] + pmet_HMR_0993_REV [cytosol] → 11h-14,15-EETA [cytosol]. (reversible) (No13), no gene assigned.
- 6.94444e-05 prot_Q7Z449 [peroxisome] + pmet_HMR_0993_REV [cytosol] → 11h-14,15-EETA [cytosol]. (reversible) (No14), no gene assigned.
- 2.89352e-06 prot_P08684 [peroxisome] + pmet_HMR_0993_REV [cytosol] → 11h-14,15-EETA [cytosol]. (reversible) (No15), no gene assigned.
- 6.94444e-05 prot_P24462 [peroxisome] + pmet_HMR_0993_REV [cytosol] → 11h-14,15-EETA [cytosol]. (reversible) (No16), no gene assigned.
- 2.89352e-06 prot_P33261 [peroxisome] + pmet_HMR_0993_REV [cytosol] → 11h-14,15-EETA [cytosol]. (reversible) (No17), no gene assigned.
- 6.94444e-05 prot_Q96SQ9 [peroxisome] + pmet_HMR_0993_REV [cytosol] → 11h-14,15-EETA [cytosol]. (reversible) (No18), no gene assigned.
- 2.89352e-06 prot_Q9HBI6 [peroxisome] + pmet_HMR_0993_REV [cytosol] → 11h-14,15-EETA [cytosol]. (reversible) (No19), no gene assigned.
- 6.94444e-05 prot_Q86W10 [peroxisome] + pmet_HMR_0993_REV [cytosol] → 11h-14,15-EETA [cytosol]. (reversible) (No20), no gene assigned.
- 6.94444e-05 prot_Q9HCS2 [peroxisome] + pmet_HMR_0993_REV [cytosol] → 11h-14,15-EETA [cytosol]. (reversible) (No21), no gene assigned.
- 6.94444e-05 prot_Q8N118 [peroxisome] + pmet_HMR_0993_REV [cytosol] → 11h-14,15-EETA [cytosol]. (reversible) (No22), no gene assigned.
- 6.94444e-05 prot_P98187 [peroxisome] + pmet_HMR_0993_REV [cytosol] → 11h-14,15-EETA [cytosol]. (reversible) (No23), no gene assigned.
- 2.89352e-06 prot_P20813 [peroxisome] + pmet_HMR_0993_REV [cytosol] → 11h-14,15-EETA [cytosol]. (reversible) (No24), no gene assigned.
- 6.94444e-05 prot_P24903 [peroxisome] + pmet_HMR_0993_REV [cytosol] → 11h-14,15-EETA [cytosol]. (reversible) (No25), no gene assigned.
- 6.94444e-05 prot_Q16696 [peroxisome] + pmet_HMR_0993_REV [cytosol] → 11h-14,15-EETA [cytosol]. (reversible) (No26), no gene assigned.
- 6.94444e-05 prot_P20853 [peroxisome] + pmet_HMR_0993_REV [cytosol] → 11h-14,15-EETA [cytosol]. (reversible) (No27), no gene assigned.
- 2.89352e-06 prot_P11509 [peroxisome] + pmet_HMR_0993_REV [cytosol] → 11h-14,15-EETA [cytosol]. (reversible) (No28), no gene assigned.
- 6.94444e-05 prot_Q9HB55 [peroxisome] + pmet_HMR_0994_REV [cytosol] → 11,14,15-THETA [cytosol]. (reversible) (No1), no gene assigned.
- 6.94444e-05 prot_P10635 [peroxisome] + pmet_HMR_0994_REV [cytosol] → 11,14,15-THETA [cytosol]. (reversible) (No2), no gene assigned.
- 6.94444e-05 prot_P20815 [peroxisome] + pmet_HMR_0994_REV [cytosol] → 11,14,15-THETA [cytosol]. (reversible) (No3), no gene assigned.
- 6.94444e-05 prot_P33260 [peroxisome] + pmet_HMR_0994_REV [cytosol] → 11,14,15-THETA [cytosol]. (reversible) (No4), no gene assigned.
- 2.89352e-06 prot_P05181 [peroxisome] + pmet_HMR_0994_REV [cytosol] → 11,14,15-THETA [cytosol]. (reversible) (No5), no gene assigned.
- 6.94444e-05 prot_P51589 [peroxisome] + pmet_HMR_0994_REV [cytosol] → 11,14,15-THETA [cytosol]. (reversible) (No6), no gene assigned.
- 3.53564e-06 prot_P11511 [peroxisome] + pmet_HMR_0994_REV [cytosol] → 11,14,15-THETA [cytosol]. (reversible) (No7), no gene assigned.
- 6.94444e-05 prot_Q16678 [peroxisome] + pmet_HMR_0994_REV [cytosol] → 11,14,15-THETA [cytosol]. (reversible) (No8), no gene assigned.
- 4.77563e-08 prot_P11712 [peroxisome] + pmet_HMR_0994_REV [cytosol] → 11,14,15-THETA [cytosol]. (reversible) (No9), no gene assigned.
- 6.94444e-05 prot_P10632 [peroxisome] + pmet_HMR_0994_REV [cytosol] → 11,14,15-THETA [cytosol]. (reversible) (No10), no gene assigned.
- 6.94444e-05 prot_P04798 [peroxisome] + pmet_HMR_0994_REV [cytosol] → 11,14,15-THETA [cytosol]. (reversible) (No11), no gene assigned.
- 6.94444e-05 prot_P05177 [peroxisome] + pmet_HMR_0994_REV [cytosol] → 11,14,15-THETA [cytosol]. (reversible) (No12), no gene assigned.
- 6.94444e-05 prot_P13584 [peroxisome] + pmet_HMR_0994_REV [cytosol] → 11,14,15-THETA [cytosol]. (reversible) (No13), no gene assigned.
- 6.94444e-05 prot_Q7Z449 [peroxisome] + pmet_HMR_0994_REV [cytosol] → 11,14,15-THETA [cytosol]. (reversible) (No14), no gene assigned.
- 2.89352e-06 prot_P08684 [peroxisome] + pmet_HMR_0994_REV [cytosol] → 11,14,15-THETA [cytosol]. (reversible) (No15), no gene assigned.
- 6.94444e-05 prot_P24462 [peroxisome] + pmet_HMR_0994_REV [cytosol] → 11,14,15-THETA [cytosol]. (reversible) (No16), no gene assigned.
- 2.89352e-06 prot_P33261 [peroxisome] + pmet_HMR_0994_REV [cytosol] → 11,14,15-THETA [cytosol]. (reversible) (No17), no gene assigned.
- 6.94444e-05 prot_Q96SQ9 [peroxisome] + pmet_HMR_0994_REV [cytosol] → 11,14,15-THETA [cytosol]. (reversible) (No18), no gene assigned.
- 2.89352e-06 prot_Q9HBI6 [peroxisome] + pmet_HMR_0994_REV [cytosol] → 11,14,15-THETA [cytosol]. (reversible) (No19), no gene assigned.
- 6.94444e-05 prot_Q86W10 [peroxisome] + pmet_HMR_0994_REV [cytosol] → 11,14,15-THETA [cytosol]. (reversible) (No20), no gene assigned.
- 6.94444e-05 prot_Q9HCS2 [peroxisome] + pmet_HMR_0994_REV [cytosol] → 11,14,15-THETA [cytosol]. (reversible) (No21), no gene assigned.
- 6.94444e-05 prot_Q8N118 [peroxisome] + pmet_HMR_0994_REV [cytosol] → 11,14,15-THETA [cytosol]. (reversible) (No22), no gene assigned.
- 6.94444e-05 prot_P98187 [peroxisome] + pmet_HMR_0994_REV [cytosol] → 11,14,15-THETA [cytosol]. (reversible) (No23), no gene assigned.
- 2.89352e-06 prot_P20813 [peroxisome] + pmet_HMR_0994_REV [cytosol] → 11,14,15-THETA [cytosol]. (reversible) (No24), no gene assigned.
- 6.94444e-05 prot_P24903 [peroxisome] + pmet_HMR_0994_REV [cytosol] → 11,14,15-THETA [cytosol]. (reversible) (No25), no gene assigned.
- 6.94444e-05 prot_Q16696 [peroxisome] + pmet_HMR_0994_REV [cytosol] → 11,14,15-THETA [cytosol]. (reversible) (No26), no gene assigned.
- 6.94444e-05 prot_P20853 [peroxisome] + pmet_HMR_0994_REV [cytosol] → 11,14,15-THETA [cytosol]. (reversible) (No27), no gene assigned.
- 2.89352e-06 prot_P11509 [peroxisome] + pmet_HMR_0994_REV [cytosol] → 11,14,15-THETA [cytosol]. (reversible) (No28), no gene assigned.
- 0.00015015 prot_P34913 [peroxisome] + pmet_HMR_1002_REV [cytosol] → (5S,6S)-epoxy-(15R)-hydroxy-ETE [cytosol] + H2O [cytosol]. (reversible) (No1), no gene assigned.
- 0.000326103 prot_P07099 [peroxisome] + pmet_HMR_1002_REV [cytosol] → (5S,6S)-epoxy-(15R)-hydroxy-ETE [cytosol] + H2O [cytosol]. (reversible) (No2), no gene assigned.
- 0.00015015 prot_P34913 [peroxisome] + pmet_HMR_1004_REV [endoplasmic reticulum] → (5S,6S)-epoxy-(15R)-hydroxy-ETE [endoplasmic reticulum] + H2O [endoplasmic reticulum]. (reversible) (No1), no gene assigned.
- 0.000326103 prot_P07099 [peroxisome] + pmet_HMR_1004_REV [endoplasmic reticulum] → (5S,6S)-epoxy-(15R)-hydroxy-ETE [endoplasmic reticulum] + H2O [endoplasmic reticulum]. (reversible) (No2), no gene assigned.
- 0.00015015 prot_P34913 [peroxisome] + pmet_HMR_1006_REV [cytosol] → (5S,6S)-epoxy-(15R)-hydroxy-ETE [cytosol] + H2O [cytosol]. (reversible) (No1), no gene assigned.
- 0.000326103 prot_P07099 [peroxisome] + pmet_HMR_1006_REV [cytosol] → (5S,6S)-epoxy-(15R)-hydroxy-ETE [cytosol] + H2O [cytosol]. (reversible) (No2), no gene assigned.
- 0.00015015 prot_P34913 [peroxisome] + pmet_HMR_1008_REV [endoplasmic reticulum] → (5S,6S)-epoxy-(15R)-hydroxy-ETE [endoplasmic reticulum] + H2O [endoplasmic reticulum]. (reversible) (No1), no gene assigned.
- 0.000326103 prot_P07099 [peroxisome] + pmet_HMR_1008_REV [endoplasmic reticulum] → (5S,6S)-epoxy-(15R)-hydroxy-ETE [endoplasmic reticulum] + H2O [endoplasmic reticulum]. (reversible) (No2), no gene assigned.
- 0.00015015 prot_P34913 [peroxisome] + pmet_HMR_1020_REV [cytosol] → 5,6-epoxytetraene [cytosol] + H2O [cytosol]. (reversible) (No1), no gene assigned.
- 0.000326103 prot_P07099 [peroxisome] + pmet_HMR_1020_REV [cytosol] → 5,6-epoxytetraene [cytosol] + H2O [cytosol]. (reversible) (No2), no gene assigned.
- 0.00015015 prot_P34913 [peroxisome] + pmet_HMR_1021_REV [nucleus] → 5,6-epoxytetraene [nucleus] + H2O [nucleus]. (reversible) (No1), no gene assigned.
- 0.000326103 prot_P07099 [peroxisome] + pmet_HMR_1021_REV [nucleus] → 5,6-epoxytetraene [nucleus] + H2O [nucleus]. (reversible) (No2), no gene assigned.
- 0.00015015 prot_P34913 [peroxisome] + pmet_HMR_1022_REV [endoplasmic reticulum] → 5,6-epoxytetraene [endoplasmic reticulum] + H2O [endoplasmic reticulum]. (reversible) (No1), no gene assigned.
- 0.000326103 prot_P07099 [peroxisome] + pmet_HMR_1022_REV [endoplasmic reticulum] → 5,6-epoxytetraene [endoplasmic reticulum] + H2O [endoplasmic reticulum]. (reversible) (No2), no gene assigned.
- 0.00015015 prot_P34913 [peroxisome] + pmet_HMR_1025_REV [cytosol] → 5,6-epoxytetraene [cytosol] + H2O [cytosol]. (reversible) (No1), no gene assigned.
- 0.000326103 prot_P07099 [peroxisome] + pmet_HMR_1025_REV [cytosol] → 5,6-epoxytetraene [cytosol] + H2O [cytosol]. (reversible) (No2), no gene assigned.
- 0.00015015 prot_P34913 [peroxisome] + pmet_HMR_1026_REV [nucleus] → 5,6-epoxytetraene [nucleus] + H2O [nucleus]. (reversible) (No1), no gene assigned.
- 0.000326103 prot_P07099 [peroxisome] + pmet_HMR_1026_REV [nucleus] → 5,6-epoxytetraene [nucleus] + H2O [nucleus]. (reversible) (No2), no gene assigned.
- 0.00015015 prot_P34913 [peroxisome] + pmet_HMR_1027_REV [endoplasmic reticulum] → 5,6-epoxytetraene [endoplasmic reticulum] + H2O [endoplasmic reticulum]. (reversible) (No1), no gene assigned.
- 0.000326103 prot_P07099 [peroxisome] + pmet_HMR_1027_REV [endoplasmic reticulum] → 5,6-epoxytetraene [endoplasmic reticulum] + H2O [endoplasmic reticulum]. (reversible) (No2), no gene assigned.